Pathway: Pinene, camphor and geraniol degradation - Staphylococcus aureus subsp. aureus VC40
KEGG pathway suv00907
Organism: Staphylococcus aureus subsp. aureus VC40 (Prokaryotes > Bacteria > Bacilli > Staphylococcus)
Genes are placed on KEGG's reference pathway by orthology. The organism may not use every step.
Class: Metabolism > Metabolism of terpenoids and polyketides

Reactions:
  7-Methyl-3-oxo-6-octenoyl-CoA => 5-Methylhex-4-enoyl-CoA. 7-Methyl-3-oxo-6-octenoyl-CoA + CoA <=> 5-Methylhex-4-enoyl-CoA + Acetyl-CoA (R08091, EC 2.3.1.16). Catalysed by acetyl-CoA acyltransferase: SAVC_00895.
  5-Methyl-3-oxo-4-hexenoyl-CoA => 3-Methylcrotonyl-CoA. 5-Methyl-3-oxo-4-hexenoyl-CoA + CoA <=> 3-Methylcrotonyl-CoA + Acetyl-CoA (R08095, EC 2.3.1.16). Catalysed by acetyl-CoA acyltransferase: SAVC_00895.
